ecoli_k12 (kshitijtandon/fisabio-gapseq-workshop): chorismate biosynthesis from 3-dehydroquinate
Organism: an organism or community that the file does not name
6 reactions and 6 genes.

reaction | equation | compartment | EC | gene rule | PMID
ATP:shikimate 3-phosphotransferase | ATP + Shikimate → H+ + ADP + 3-phosphoshikimate | cytosol | 2.7.1.71 | YP_026215.2 | -
Phosphoenolpyruvate:3-phosphoshikimate 5-O-(1-carboxyvinyl)-transferase | Phosphoenolpyruvate + 3-phosphoshikimate ⇌ Phosphate + 5-O--1-Carboxyvinyl-3-phosphoshikimate | cytosol | 2.5.1.19 | NP_415428.1 | -
5-O-(1-Carboxyvinyl)-3-phosphoshikimate phosphate-lyase (chorismate-forming) | 5-O--1-Carboxyvinyl-3-phosphoshikimate → Phosphate + Chorismate | cytosol | 4.2.3.5, 4.6.1.4 | NP_416832.1 | -
Shikimate:NADP+ 3-oxidoreductase | NADP + Shikimate ⇌ H+ + NADPH + 3-Dehydroshikimate | cytosol | 1.1.1.25 | NP_416207.1 or NP_417740.1 | -
Shikimate:NADP+ 5-oxidoreductase | NADP + Shikimate ⇌ H+ + NADPH + 5-Dehydroshikimate | cytosol | 1.1.1.25 | NP_417740.1 | -
3-Dehydroquinate hydro-lyase | 5-Dehydroquinate → H2O + 3-Dehydroshikimate | cytosol | 4.2.1.10 | NP_416208.1 | -

Genes: NP_416832.1, YP_026215.2, NP_416207.1, NP_417740.1, NP_416208.1, NP_415428.1